Pathway: Metabolic pathways - Streptomyces vietnamensis (part 2 of 9)
KEGG pathway svt01100
Organism: Streptomyces vietnamensis (Prokaryotes > Bacteria > Actinomycetota > Streptomyces)
Derived from the reference map by orthology, which does not show that the pathway is active here.

[Histidine biosynthesis, PRPP => histidine (module M00026, complete in this genome)]
(10) L-Histidinal <=> L-Histidine. L-Histidinal + H2O + NAD+ <=> L-Histidine + NADH + H+ (R01163, EC 1.1.1.23). Catalysed by histidinol dehydrogenase: SVTN_09965.

[Lysine biosynthesis, succinyl-DAP pathway, aspartate => lysine (module M00016, complete in this genome)]
(1) L-Aspartate <=> 4-Phospho-L-aspartate. ATP + L-Aspartate <=> ADP + 4-Phospho-L-aspartate (R00480, EC 2.7.2.4). Catalysed by aspartate kinase: SVTN_17485.
(2) 4-Phospho-L-aspartate <=> L-Aspartate 4-semialdehyde. L-Aspartate 4-semialdehyde + Orthophosphate + NADP+ <=> 4-Phospho-L-aspartate + NADPH + H+ (R02291, EC 1.2.1.11). Catalysed by aspartate-semialdehyde dehydrogenase: SVTN_13085, SVTN_17480.
(3) L-Aspartate 4-semialdehyde <=> (2S,4S)-4-Hydroxy-2,3,4,5-tetrahydrodipicolinate. L-Aspartate 4-semialdehyde + Pyruvate <=> (2S,4S)-4-Hydroxy-2,3,4,5-tetrahydrodipicolinate + H2O (R10147, EC 4.3.3.7). Catalysed by 4-hydroxy-tetrahydrodipicolinate synthase: SVTN_08050, SVTN_09185, SVTN_27690.
(4) (2S,4S)-4-Hydroxy-2,3,4,5-tetrahydrodipicolinate <=> 2,3,4,5-Tetrahydrodipicolinate. 2,3,4,5-Tetrahydrodipicolinate + NAD+ + H2O <=> (2S,4S)-4-Hydroxy-2,3,4,5-tetrahydrodipicolinate + NADH + H+ (R04198, EC 1.17.1.8). Catalysed by 4-hydroxy-tetrahydrodipicolinate reductase: SVTN_27670. Alternatively: 2,3,4,5-Tetrahydrodipicolinate + NADP+ + H2O <=> (2S,4S)-4-Hydroxy-2,3,4,5-tetrahydrodipicolinate + NADPH + H+ (R04199, EC 1.17.1.8). Catalysed by 4-hydroxy-tetrahydrodipicolinate reductase: SVTN_27670.
(5) 2,3,4,5-Tetrahydrodipicolinate <=> N-Succinyl-2-L-amino-6-oxoheptanedioate. Succinyl-CoA + 2,3,4,5-Tetrahydrodipicolinate + H2O <=> CoA + N-Succinyl-2-L-amino-6-oxoheptanedioate (R04365, EC 2.3.1.117). Catalysed by 2,3,4,5-tetrahydropyridine-2,6-dicarboxylate N-succinyltransferase: SVTN_09190.
(6) N-Succinyl-2-L-amino-6-oxoheptanedioate <=> N-Succinyl-LL-2,6-diaminoheptanedioate. N-Succinyl-LL-2,6-diaminoheptanedioate + 2-Oxoglutarate <=> N-Succinyl-2-L-amino-6-oxoheptanedioate + L-Glutamate (R04475, EC 2.6.1.17). Catalysed by acetylornithine/N-succinyldiaminopimelate aminotransferase: SVTN_07270; N-succinyldiaminopimelate aminotransferase: SVTN_17735.
(7) N-Succinyl-LL-2,6-diaminoheptanedioate <=> LL-2,6-Diaminoheptanedioate. N-Succinyl-LL-2,6-diaminoheptanedioate + H2O <=> Succinate + LL-2,6-Diaminoheptanedioate (R02734, EC 3.5.1.18). Catalysed by succinyl-diaminopimelate desuccinylase: SVTN_24870.
(8) LL-2,6-Diaminoheptanedioate <=> meso-2,6-Diaminoheptanedioate (R02735, EC 5.1.1.7). Catalysed by diaminopimelate epimerase: SVTN_28000.
(9) meso-2,6-Diaminoheptanedioate <=> L-Lysine. meso-2,6-Diaminoheptanedioate <=> L-Lysine + CO2 (R00451, EC 4.1.1.20). Catalysed by diaminopimelate decarboxylase: SVTN_15000, SVTN_25800.

[Cobalamin biosynthesis, cobyrinate a,c-diamide => cobalamin (module M00122, complete in this genome)]
(1) Cob(II)yrinate a,c diamide <=> Adenosyl cobyrinate a,c diamide. 2 ATP + 2 Cob(II)yrinate a,c diamide + [Reduced NADPH---hemoprotein reductase] <=> 2 Triphosphate + 2 Adenosyl cobyrinate a,c diamide + [Oxidized NADPH---hemoprotein reductase] (R12184, EC 2.5.1.17). Catalysed by cob(I)alamin adenosyltransferase: SVTN_25935; cob(I)alamin adenosyltransferase: SVTN_08950.
(2) Adenosyl cobyrinate a,c diamide <=> Adenosyl cobyrinate hexaamide. Adenosyl cobyrinate a,c diamide + 4 L-Glutamine + 4 ATP + 4 H2O <=> Adenosyl cobyrinate hexaamide + 4 L-Glutamate + 4 Orthophosphate + 4 ADP (R05225, EC 6.3.5.10). Catalysed by adenosylcobyric acid synthase: SVTN_08940.
(3) Adenosyl cobyrinate hexaamide <=> Adenosyl cobinamide. ATP + Adenosyl cobyrinate hexaamide + (R)-1-Aminopropan-2-ol <=> ADP + Orthophosphate + Adenosyl cobinamide (R07302, EC 6.3.1.10). Catalysed by adenosylcobinamide-phosphate synthase: SVTN_08935.
(4) Adenosyl cobinamide <=> Adenosyl cobinamide phosphate. Adenosyl cobinamide + ATP <=> Adenosyl cobinamide phosphate + ADP (R05221, EC 2.7.1.156). Catalysed by adenosylcobinamide kinase / adenosylcobinamide-phosphate guanylyltransferase: SVTN_10540. Alternatively: Adenosyl cobinamide + GTP <=> Adenosyl cobinamide phosphate + GDP (R06558, EC 2.7.1.156). Catalysed by adenosylcobinamide kinase / adenosylcobinamide-phosphate guanylyltransferase: SVTN_10540.
Alternative to steps 3-4: Adenosyl cobyrinate hexaamide <=> Adenosyl cobinamide phosphate. Adenosyl cobyrinate hexaamide + D-1-Aminopropan-2-ol O-phosphate + ATP <=> Adenosyl cobinamide phosphate + ADP + Orthophosphate (R06529, EC 6.3.1.10). Catalysed by adenosylcobinamide-phosphate synthase: SVTN_08935.
(5) Adenosyl cobinamide phosphate <=> Adenosine-GDP-cobinamide. Adenosyl cobinamide phosphate + GTP <=> Adenosine-GDP-cobinamide + Diphosphate (R05222, EC 2.7.7.62). Catalysed by adenosylcobinamide kinase / adenosylcobinamide-phosphate guanylyltransferase: SVTN_10540.
(6) New starting compound: Dimethylbenzimidazole <=> N1-(5-Phospho-alpha-D-ribosyl)-5,6-dimethylbenzimidazole. Nicotinate D-ribonucleotide + Dimethylbenzimidazole <=> Nicotinate + N1-(5-Phospho-alpha-D-ribosyl)-5,6-dimethylbenzimidazole + H+ (R04148, EC 2.4.2.21). Catalysed by nicotinate-nucleotide--dimethylbenzimidazole phosphoribosyltransferase: SVTN_07170, SVTN_10545.
(7) N1-(5-Phospho-alpha-D-ribosyl)-5,6-dimethylbenzimidazole <=> alpha-Ribazole. N1-(5-Phospho-alpha-D-ribosyl)-5,6-dimethylbenzimidazole + H2O <=> alpha-Ribazole + Orthophosphate (R04594, EC 3.1.3.73). Catalysed by ribonuclease H / adenosylcobalamin/alpha-ribazole phosphatase: SVTN_11210.
(8) Adenosine-GDP-cobinamide + alpha-Ribazole <=> Cobamide coenzyme. Cobamide coenzyme + GMP <=> Adenosine-GDP-cobinamide + alpha-Ribazole (R05223, EC 2.7.8.26). Catalysed by adenosylcobinamide-GDP ribazoletransferase: SVTN_10565.

[Gluconeogenesis, oxaloacetate => fructose-6P (module M00003, complete in this genome)]
(1) Oxaloacetate <=> Phosphoenolpyruvate. GTP + Oxaloacetate <=> GDP + Phosphoenolpyruvate + CO2 (R00431, EC 4.1.1.32). Catalysed by phosphoenolpyruvate carboxykinase (GTP): SVTN_24210. Alternatively: ITP + Oxaloacetate <=> IDP + Phosphoenolpyruvate + CO2 (R00726, EC 4.1.1.32). Catalysed by phosphoenolpyruvate carboxykinase (GTP): SVTN_24210.
(2) Phosphoenolpyruvate <=> 2-Phospho-D-glycerate. Reaction R00658 (eno), as in step 9 of module M00001.
(3) 2-Phospho-D-glycerate <=> 3-Phospho-D-glycerate. Reaction R01518 (SVTN_20675), as in step 8 of module M00001.
(4) 3-Phospho-D-glycerate <=> 3-Phospho-D-glyceroyl phosphate. Reaction R01512 (pgk), as in step 7 of module M00001.
(5) 3-Phospho-D-glyceroyl phosphate <=> D-Glyceraldehyde 3-phosphate. Reaction R01061 (SVTN_04145, SVTN_09355, SVTN_38405), as in step 6 of module M00001.
(6) D-Glyceraldehyde 3-phosphate <=> Glycerone phosphate. Reaction R01015 (SVTN_09345), as in step 5 of module M00001.
(7) Glycerone phosphate + D-Glyceraldehyde 3-phosphate <=> D-Fructose 1,6-bisphosphate. Reaction R01068 (SVTN_17685, SVTN_38360), as in step 4 of module M00001.
(8) D-Fructose 1,6-bisphosphate <=> D-Fructose 6-phosphate. D-Fructose 1,6-bisphosphate + H2O <=> D-Fructose 6-phosphate + Orthophosphate (R00762, EC 3.1.3.11). Catalysed by fructose-1,6-bisphosphatase II: SVTN_24530.

[C5 isoprenoid biosynthesis, non-mevalonate pathway (module M00096, complete in this genome)]
(1) D-Glyceraldehyde 3-phosphate + Pyruvate <=> 1-Deoxy-D-xylulose 5-phosphate. Pyruvate + D-Glyceraldehyde 3-phosphate <=> 1-Deoxy-D-xylulose 5-phosphate + CO2 (R05636, EC 2.2.1.7). Catalysed by 1-deoxy-D-xylulose-5-phosphate synthase: SVTN_29140.
(2) 1-Deoxy-D-xylulose 5-phosphate <=> 2-C-Methyl-D-erythritol 4-phosphate. 2-C-Methyl-D-erythritol 4-phosphate + NADP+ <=> 1-Deoxy-D-xylulose 5-phosphate + NADPH + H+ (R05688, EC 1.1.1.267). Catalysed by 1-deoxy-D-xylulose-5-phosphate reductoisomerase: SVTN_27485.
(3) 2-C-Methyl-D-erythritol 4-phosphate <=> 4-(Cytidine 5'-diphospho)-2-C-methyl-D-erythritol. 2-C-Methyl-D-erythritol 4-phosphate + CTP <=> 4-(Cytidine 5'-diphospho)-2-C-methyl-D-erythritol + Diphosphate (R05633, EC 2.7.7.60). Catalysed by 2-C-methyl-D-erythritol 4-phosphate cytidylyltransferase: SVTN_20720.
(4) 4-(Cytidine 5'-diphospho)-2-C-methyl-D-erythritol <=> 2-Phospho-4-(cytidine 5'-diphospho)-2-C-methyl-D-erythritol. 4-(Cytidine 5'-diphospho)-2-C-methyl-D-erythritol + ATP <=> 2-Phospho-4-(cytidine 5'-diphospho)-2-C-methyl-D-erythritol + ADP (R05634, EC 2.7.1.148). Catalysed by 4-diphosphocytidyl-2-C-methyl-D-erythritol kinase: SVTN_15575.
(5) 2-Phospho-4-(cytidine 5'-diphospho)-2-C-methyl-D-erythritol <=> 2-C-Methyl-D-erythritol 2,4-cyclodiphosphate. 2-Phospho-4-(cytidine 5'-diphospho)-2-C-methyl-D-erythritol <=> 2-C-Methyl-D-erythritol 2,4-cyclodiphosphate + CMP (R05637, EC 4.6.1.12). Catalysed by 2-C-methyl-D-erythritol 2,4-cyclodiphosphate synthase: SVTN_20725.
(6) 2-C-Methyl-D-erythritol 2,4-cyclodiphosphate <=> 1-Hydroxy-2-methyl-2-butenyl 4-diphosphate. 2-C-Methyl-D-erythritol 2,4-cyclodiphosphate + 2 Reduced ferredoxin <=> 1-Hydroxy-2-methyl-2-butenyl 4-diphosphate + H2O + 2 Oxidized ferredoxin (R08689, EC 1.17.7.1). Catalysed by (E)-4-hydroxy-3-methylbut-2-enyl-diphosphate synthase: SVTN_27495. Alternatively: 1-Hydroxy-2-methyl-2-butenyl 4-diphosphate + H2O + Oxidized flavodoxin <=> 2-C-Methyl-D-erythritol 2,4-cyclodiphosphate + Reduced flavodoxin (R10859, EC 1.17.7.3). Catalysed by (E)-4-hydroxy-3-methylbut-2-enyl-diphosphate synthase: SVTN_27495.
(7) 1-Hydroxy-2-methyl-2-butenyl 4-diphosphate <=> Isopentenyl diphosphate. 1-Hydroxy-2-methyl-2-butenyl 4-diphosphate + 2 Reduced ferredoxin + 2 H+ <=> Isopentenyl diphosphate + 2 Oxidized ferredoxin + H2O (R05884, EC 1.17.7.4). Catalysed by 4-hydroxy-3-methylbut-2-en-1-yl diphosphate reductase: SVTN_24560.
(8) Isopentenyl diphosphate <=> Dimethylallyl diphosphate (R01123, EC 5.3.3.2). Catalysed by isopentenyl-diphosphate Delta-isomerase: SVTN_31560.

[Type II polyketide backbone biosynthesis, acyl-CoA + malonyl-CoA => polyketide (module M00778, complete in this genome)]
(1) Malonyl-CoA <=> 3,5,7,9,11,13,15-Heptaoxo-hexadecanoyl-[acp]. 8 Malonyl-CoA + Acyl-carrier protein <=> 3,5,7,9,11,13,15-Heptaoxo-hexadecanoyl-[acp] + 8 CO2 + 8 CoA (R09258, EC 2.3.1.-). Catalysed by minimal PKS ketosynthase (KS/KS alpha): SVTN_18780, SVTN_28595; minimal PKS chain-length factor (CLF/KS beta): SVTN_18775, SVTN_28600; minimal PKS acyl carrier protein: SVTN_18770, SVTN_28605.
(2) 3,5,7,9,11,13,15-Heptaoxo-hexadecanoyl-[acp] <=> 7,9,12-Octaketide intermediate 1 (R09259). Catalysed by minimal PKS ketosynthase (KS/KS alpha): SVTN_18780, SVTN_28595; minimal PKS chain-length factor (CLF/KS beta): SVTN_18775, SVTN_28600; minimal PKS acyl carrier protein: SVTN_18770, SVTN_28605.
(3) 7,9,12-Octaketide intermediate 1 <=> 7,9,12-Octaketide intermediate 2. 7,9,12-Octaketide intermediate 1 + NADPH + H+ <=> 7,9,12-Octaketide intermediate 2 + NADP+ (R09262, EC 1.1.1.-). Catalysed by ketoreductase: SVTN_18785, SVTN_28610.
(4) 7,9,12-Octaketide intermediate 2 <=> 7,9,12-Octaketide intermediate 3. 7,9,12-Octaketide intermediate 2 <=> 7,9,12-Octaketide intermediate 3 + 2 H2O (R09265, EC 4.2.1.-). Catalysed by aromatase: SVTN_18765, SVTN_28615.
(5) 7,9,12-Octaketide intermediate 3 <=> Octaketide bicyclic intermediate. 7,9,12-Octaketide intermediate 3 <=> Octaketide bicyclic intermediate + H2O (R09305, EC 4.-.-.-). Catalysed by cyclase: SVTN_07925, SVTN_18745.
(6) From the substrate of step 1: Malonamoyl-[acyl-carrier protein] + Malonyl-CoA <=> 18-Carbamoyl-3,5,7,9,11,13,15,17-octaoxooctadecanoyl-[acp]. Malonamoyl-[acyl-carrier protein] + 8 Malonyl-CoA <=> 18-Carbamoyl-3,5,7,9,11,13,15,17-octaoxooctadecanoyl-[acp] + 8 CO2 + 8 CoA (R11516, EC 2.3.1.260). Catalysed by minimal PKS ketosynthase (KS/KS alpha): SVTN_18780, SVTN_28595; minimal PKS chain-length factor (CLF/KS beta): SVTN_18775, SVTN_28600; minimal PKS acyl carrier protein: SVTN_18770, SVTN_28605.
(7) 18-Carbamoyl-3,5,7,9,11,13,15,17-octaoxooctadecanoyl-[acp] <=> C-9 Reduced nonaketamide. 18-Carbamoyl-3,5,7,9,11,13,15,17-octaoxooctadecanoyl-[acp] + NADPH + H+ <=> C-9 Reduced nonaketamide + NADP+ (R06642, EC 1.1.1.-). Catalysed by ketoreductase: SVTN_18785, SVTN_28610.
(8) C-9 Reduced nonaketamide <=> Nonaketamide monocyclic intermediate. Reaction R09187. No gene is listed for this step.
(9) Nonaketamide monocyclic intermediate <=> Nonaketamide tricyclic intermediate. Reaction R09188. No gene is listed for this step.
(10) From the substrate of step 6: Malonyl-CoA <=> 3,5,7,9,11,13,15,17,19-Nonaoxo-eicosanoyl-[acp]. 10 Malonyl-CoA + Acyl-carrier protein <=> 3,5,7,9,11,13,15,17,19-Nonaoxo-eicosanoyl-[acp] + 10 CO2 + 10 CoA (R06643, EC 2.3.1.235, 2.3.1.-). Catalysed by minimal PKS ketosynthase (KS/KS alpha): SVTN_18780, SVTN_28595; minimal PKS chain-length factor (CLF/KS beta): SVTN_18775, SVTN_28600; minimal PKS acyl carrier protein: SVTN_18770, SVTN_28605.
(11) 3,5,7,9,11,13,15,17,19-Nonaoxo-eicosanoyl-[acp] <=> 7,9,12-Decaketide intermediate 1. Reaction R09260. No gene is listed for this step.
(12) 7,9,12-Decaketide intermediate 1 <=> 7,9,12-Decaketide intermediate 2. 7,9,12-Decaketide intermediate 1 + NADPH + H+ <=> 7,9,12-Decaketide intermediate 2 + NADP+ (R09263, EC 1.1.1.-). Catalysed by ketoreductase: SVTN_18785, SVTN_28610.
(13) 7,9,12-Decaketide intermediate 2 <=> 7,9,12-Decaketide intermediate 3. Reaction R09266. No gene is listed for this step.
(14) 7,9,12-Decaketide intermediate 3 <=> Deoxynogalonate. Reaction R09325. No gene is listed for this step.
(15) From the product of step 10: 3,5,7,9,11,13,15,17,19-Nonaoxo-eicosanoyl-[acp] <=> 7,12-Decaketide intermediate 1. Reaction R09268. No gene is listed for this step.
(16) 7,12-Decaketide intermediate 1 <=> Decaketide tricyclic intermediate. Reaction R09350. No gene is listed for this step.
(17) From the product of step 10: 3,5,7,9,11,13,15,17,19-Nonaoxo-eicosanoyl-[acp] <=> 9,14-Decaketide intermediate 1. Reaction R09269. No gene is listed for this step.

[Heme biosynthesis, bacteria, glutamyl-tRNA => coproporphyrin III => heme (module M00926, complete in this genome)]
(1) L-Glutamyl-tRNA(Glu) <=> (S)-4-Amino-5-oxopentanoate. Reaction R04109 (SVTN_16555), as in step 2 of module M00121.
(2) (S)-4-Amino-5-oxopentanoate <=> 5-Aminolevulinate. Reaction R02272 (SVTN_16420, SVTN_27945, SVTN_36005), as in step 3 of module M00121.
(3) 5-Aminolevulinate <=> Porphobilinogen. Reaction R00036 (SVTN_16540, SVTN_27930), as in step 4 of module M00121.
(4) Porphobilinogen <=> Hydroxymethylbilane. Reaction R00084 (SVTN_16550), as in step 5 of module M00121.
(5) Hydroxymethylbilane <=> Uroporphyrinogen III. Reaction R03165 (SVTN_14510, SVTN_16545), as in step 6 of module M00121.
(6) Uroporphyrinogen III <=> Coproporphyrinogen III. Reaction R03197 (SVTN_29185), as in step 7 of module M00121.
(7) Coproporphyrinogen III <=> Coproporphyrin III. Coproporphyrinogen III + 3 Oxygen <=> Coproporphyrin III + 3 Hydrogen peroxide (R04178, EC 1.3.3.15). Catalysed by protoporphyrinogen/coproporphyrinogen III oxidase: SVTN_29205.
(8) Coproporphyrin III <=> Fe-coproporphyrin III. Fe-coproporphyrin III + 2 H+ <=> Coproporphyrin III + Fe2+ (R11329, EC 4.99.1.9). Catalysed by protoporphyrin/coproporphyrin ferrochelatase: SVTN_28310.
(9) Fe-coproporphyrin III <=> Heme. Fe-coproporphyrin III + 2 Hydrogen peroxide <=> Heme + 2 CO2 + 4 H2O (R11522, EC 1.3.98.5). Catalysed by hydrogen peroxide-dependent heme synthase: SVTN_29210.

[Deoxyribonucleotide biosynthesis, ADP/GDP/CDP/UDP => dATP/dGTP/dCTP/dUTP (module M00053, complete in this genome)]
(1) ADP <=> dADP. dADP + Thioredoxin disulfide + H2O <=> Thioredoxin + ADP (R02017, EC 1.17.4.1). Catalysed by ribonucleoside-diphosphate reductase alpha chain: SVTN_25315, SVTN_28065; ribonucleoside-diphosphate reductase beta chain: SVTN_25310.
(2) dADP <=> dATP. ATP + dADP <=> ADP + dATP (R01137, EC 2.7.4.6). Catalysed by nucleoside-diphosphate kinase: SVTN_12925.
(3) New starting compound: GDP <=> dGDP. dGDP + Thioredoxin disulfide + H2O <=> GDP + Thioredoxin (R02019, EC 1.17.4.1). Catalysed by ribonucleoside-diphosphate reductase alpha chain: SVTN_25315, SVTN_28065; ribonucleoside-diphosphate reductase beta chain: SVTN_25310.
(4) dGDP <=> dGTP. ATP + dGDP <=> ADP + dGTP (R01857, EC 2.7.4.6). Catalysed by nucleoside-diphosphate kinase: SVTN_12925.
(5) New starting compound: CDP <=> dCDP. dCDP + Thioredoxin disulfide + H2O <=> Thioredoxin + CDP (R02024, EC 1.17.4.1). Catalysed by ribonucleoside-diphosphate reductase alpha chain: SVTN_25315, SVTN_28065; ribonucleoside-diphosphate reductase beta chain: SVTN_25310.
(6) dCDP <=> dCTP. ATP + dCDP <=> ADP + dCTP (R02326, EC 2.7.4.6). Catalysed by nucleoside-diphosphate kinase: SVTN_12925.
(7) New starting compound: UDP <=> dUDP. dUDP + Thioredoxin disulfide + H2O <=> Thioredoxin + UDP (R02018, EC 1.17.4.1). Catalysed by ribonucleoside-diphosphate reductase alpha chain: SVTN_25315, SVTN_28065; ribonucleoside-diphosphate reductase beta chain: SVTN_25310.
(8) dUDP <=> dUTP. ATP + dUDP <=> ADP + dUTP (R02331, EC 2.7.4.6). Catalysed by nucleoside-diphosphate kinase: SVTN_12925.

[Siroheme biosynthesis, glutamyl-tRNA => siroheme (module M00846, complete in this genome)]
(1) L-Glutamyl-tRNA(Glu) <=> (S)-4-Amino-5-oxopentanoate. Reaction R04109 (SVTN_16555), as in step 2 of module M00121.
(2) (S)-4-Amino-5-oxopentanoate <=> 5-Aminolevulinate. Reaction R02272 (SVTN_16420, SVTN_27945, SVTN_36005), as in step 3 of module M00121.
(3) 5-Aminolevulinate <=> Porphobilinogen. Reaction R00036 (SVTN_16540, SVTN_27930), as in step 4 of module M00121.
(4) Porphobilinogen <=> Hydroxymethylbilane. Reaction R00084 (SVTN_16550), as in step 5 of module M00121.
(5) Hydroxymethylbilane <=> Uroporphyrinogen III. Reaction R03165 (SVTN_14510, SVTN_16545), as in step 6 of module M00121.
(6) Uroporphyrinogen III <=> Precorrin 2. 2 S-Adenosyl-L-methionine + Uroporphyrinogen III <=> 2 S-Adenosyl-L-homocysteine + Precorrin 2 (R03194, EC 2.1.1.107). Catalysed by uroporphyrin-III C-methyltransferase / precorrin-2 dehydrogenase / sirohydrochlorin ferrochelatase: SVTN_07160; uroporphyrinogen III methyltransferase / synthase: SVTN_16545.
(7) Precorrin 2 <=> Sirohydrochlorin. Precorrin 2 + NAD+ <=> Sirohydrochlorin + NADH + H+ (R03947, EC 1.3.1.76). Catalysed by uroporphyrin-III C-methyltransferase / precorrin-2 dehydrogenase / sirohydrochlorin ferrochelatase: SVTN_07160.
(8) Sirohydrochlorin <=> Siroheme. Siroheme + 2 H+ <=> Fe2+ + Sirohydrochlorin (R02864, EC 4.99.1.4). Catalysed by uroporphyrin-III C-methyltransferase / precorrin-2 dehydrogenase / sirohydrochlorin ferrochelatase: SVTN_07160.

[UDP-MurNAc biosynthesis, Fru-6P => UDP-MurNAc (module M00995, complete in this genome)]
(1) D-Fructose 6-phosphate <=> D-Glucosamine 6-phosphate. L-Glutamine + D-Fructose 6-phosphate <=> L-Glutamate + D-Glucosamine 6-phosphate (R00768, EC 2.6.1.16). Catalysed by glutamine---fructose-6-phosphate transaminase (isomerizing): SVTN_13795, SVTN_23015.
(2) D-Glucosamine 6-phosphate <=> alpha-D-Glucosamine 1-phosphate. alpha-D-Glucosamine 1-phosphate <=> D-Glucosamine 6-phosphate (R02060, EC 5.4.2.10). Catalysed by phosphoglucosamine mutase: SVTN_23000.
(3) alpha-D-Glucosamine 1-phosphate <=> N-Acetyl-alpha-D-glucosamine 1-phosphate. Acetyl-CoA + alpha-D-Glucosamine 1-phosphate <=> CoA + N-Acetyl-alpha-D-glucosamine 1-phosphate (R05332, EC 2.3.1.157). Catalysed by bifunctional UDP-N-acetylglucosamine pyrophosphorylase / glucosamine-1-phosphate N-acetyltransferase: glmU (SVTN_15440).
(4) N-Acetyl-alpha-D-glucosamine 1-phosphate <=> UDP-N-acetyl-alpha-D-glucosamine. UTP + N-Acetyl-alpha-D-glucosamine 1-phosphate <=> Diphosphate + UDP-N-acetyl-alpha-D-glucosamine (R00416, EC 2.7.7.23). Catalysed by bifunctional UDP-N-acetylglucosamine pyrophosphorylase / glucosamine-1-phosphate N-acetyltransferase: glmU.
(5) UDP-N-acetyl-alpha-D-glucosamine <=> UDP-N-acetyl-3-(1-carboxyvinyl)-D-glucosamine. Phosphoenolpyruvate + UDP-N-acetyl-alpha-D-glucosamine <=> UDP-N-acetyl-3-(1-carboxyvinyl)-D-glucosamine + Orthophosphate (R00660, EC 2.5.1.7). Catalysed by UDP-N-acetylglucosamine 1-carboxyvinyltransferase: SVTN_14490, SVTN_28515, SVTN_29080.
(6) UDP-N-acetyl-3-(1-carboxyvinyl)-D-glucosamine <=> UDP-N-acetylmuramate. UDP-N-acetylmuramate + NAD+ <=> UDP-N-acetyl-3-(1-carboxyvinyl)-D-glucosamine + NADH + H+ (R03191, EC 1.3.1.98). Catalysed by UDP-N-acetylmuramate dehydrogenase: SVTN_22590. Alternatively: UDP-N-acetylmuramate + NADP+ <=> UDP-N-acetyl-3-(1-carboxyvinyl)-D-glucosamine + NADPH + H+ (R03192, EC 1.3.1.98). Catalysed by UDP-N-acetylmuramate dehydrogenase: SVTN_22590.

[NAD biosynthesis, aspartate => quinolinate => NAD (module M00115, complete in this genome)]
(1) L-Aspartate <=> Iminoaspartate. L-Aspartate + Oxygen <=> Iminoaspartate + Hydrogen peroxide (R00481, EC 1.4.3.16). Catalysed by L-aspartate oxidase: SVTN_16820.
(2) Iminoaspartate <=> Quinolinate. Quinolinate + 2 H2O + Orthophosphate <=> Iminoaspartate + Glycerone phosphate (R04292, EC 2.5.1.72). Catalysed by quinolinate synthase: SVTN_10490.
(3) Quinolinate <=> Nicotinate D-ribonucleotide. Nicotinate D-ribonucleotide + Diphosphate + CO2 <=> Quinolinate + 5-Phospho-alpha-D-ribose 1-diphosphate (R03348, EC 2.4.2.19). Catalysed by nicotinate-nucleotide pyrophosphorylase (carboxylating): SVTN_16815.
(4) Nicotinate D-ribonucleotide <=> Deamino-NAD+. ATP + Nicotinate D-ribonucleotide <=> Diphosphate + Deamino-NAD+ (R03005, EC 2.7.7.1, 2.7.7.18). Catalysed by nicotinate-nucleotide adenylyltransferase: SVTN_12765; HTH-type transcriptional regulator, transcriptional repressor of NAD biosynthesis genes: SVTN_08445.
(5) Deamino-NAD+ <=> NAD+. ATP + Deamino-NAD+ + Ammonia <=> AMP + Diphosphate + NAD+ (R00189, EC 6.3.1.5). Catalysed by NAD+ synthase: SVTN_34840. Alternatively: ATP + Deamino-NAD+ + L-Glutamine + H2O <=> AMP + Diphosphate + NAD+ + L-Glutamate (R00257, EC 6.3.5.1). Catalysed by NAD+ synthase (glutamine-hydrolysing): SVTN_10985.

[Threonine biosynthesis, aspartate => homoserine => threonine (module M00018, complete in this genome)]
(1) L-Aspartate <=> 4-Phospho-L-aspartate. Reaction R00480 (SVTN_17485), as in step 1 of module M00016.
(2) 4-Phospho-L-aspartate <=> L-Aspartate 4-semialdehyde. Reaction R02291 (SVTN_13085, SVTN_17480), as in step 2 of module M00016.
(3) L-Aspartate 4-semialdehyde <=> L-Homoserine. L-Homoserine + NAD+ <=> L-Aspartate 4-semialdehyde + NADH + H+ (R01773, EC 1.1.1.3). Catalysed by homoserine dehydrogenase: SVTN_25805. Alternatively: L-Homoserine + NADP+ <=> L-Aspartate 4-semialdehyde + NADPH + H+ (R01775, EC 1.1.1.3). Catalysed by homoserine dehydrogenase: SVTN_25805.
(4) L-Homoserine <=> O-Phospho-L-homoserine. ATP + L-Homoserine <=> ADP + O-Phospho-L-homoserine (R01771, EC 2.7.1.39). Catalysed by homoserine kinase: SVTN_25815.
(5) O-Phospho-L-homoserine <=> L-Threonine. O-Phospho-L-homoserine + H2O <=> L-Threonine + Orthophosphate (R01466, EC 4.2.3.1). Catalysed by threonine synthase: SVTN_20980, SVTN_24640, SVTN_25810.

[Purine degradation, xanthine => urea (module M00546, complete in this genome)]
(1) Xanthine <=> Urate. Xanthine + NAD+ + H2O <=> Urate + NADH + H+ (R02103, EC 1.17.1.4). Catalysed by xanthine dehydrogenase YagR molybdenum-binding subunit: SVTN_00295; xanthine dehydrogenase YagS FAD-binding subunit: SVTN_00290; xanthine dehydrogenase small subunit: SVTN_35660; xanthine dehydrogenase large subunit: SVTN_35655; xanthine dehydrogenase YagT iron-sulfur-binding subunit: SVTN_00285.
(2) Urate <=> 5-Hydroxyisourate. Urate + Oxygen + H2O <=> 5-Hydroxyisourate + Hydrogen peroxide (R02106, EC 1.7.3.3). Catalysed by urate oxidase: SVTN_13450, SVTN_30295.
(3) 5-Hydroxyisourate <=> 5-Hydroxy-2-oxo-4-ureido-2,5-dihydro-1H-imidazole-5-carboxylate. 5-Hydroxyisourate + H2O <=> 5-Hydroxy-2-oxo-4-ureido-2,5-dihydro-1H-imidazole-5-carboxylate (R06601, EC 3.5.2.17). Catalysed by 5-hydroxyisourate hydrolase: SVTN_30290.
(4) 5-Hydroxy-2-oxo-4-ureido-2,5-dihydro-1H-imidazole-5-carboxylate <=> (S)-Allantoin. 5-Hydroxy-2-oxo-4-ureido-2,5-dihydro-1H-imidazole-5-carboxylate <=> (S)-Allantoin + CO2 (R06604, EC 4.1.1.97). Catalysed by 2-oxo-4-hydroxy-4-carboxy-5-ureidoimidazoline decarboxylase: SVTN_30285.
(5) (S)-Allantoin <=> Allantoate. (S)-Allantoin + H2O <=> Allantoate (R02425, EC 3.5.2.5). Catalysed by allantoinase: SVTN_30425; allantoinase: SVTN_36110.
(6) Allantoate <=> Urea. Allantoate + H2O <=> (S)-Ureidoglycolate + Urea (R02422, EC 3.5.3.4). Catalysed by allantoicase: SVTN_13100, SVTN_30430.

[Pyrimidine deoxyribonucleotide biosynthesis, UDP => dTTP (module M00938, complete in this genome)]
(1) UDP <=> dUDP. Reaction R02018 (SVTN_25315, SVTN_28065, SVTN_25310), as in step 7 of module M00053.
(2) dUDP <=> dUTP. Reaction R02331 (SVTN_12925), as in step 8 of module M00053.
(3) dUTP <=> dUMP. dUTP + H2O <=> dUMP + Diphosphate (R02100, EC 3.6.1.23). Catalysed by dUTP diphosphatase: SVTN_28350.
(4) dUMP <=> dTMP. dUMP + 5,10-Methylenetetrahydrofolate <=> Dihydrofolate + dTMP (R02101, EC 2.1.1.45). Catalysed by thymidylate synthase: SVTN_01795.
(5) dTMP <=> dTDP. ATP + dTMP <=> ADP + dTDP (R02094, EC 2.7.4.9). Catalysed by dTMP kinase: SVTN_17190.
(6) dTDP <=> dTTP. ATP + dTDP <=> ADP + dTTP (R02093, EC 2.7.4.6). Catalysed by nucleoside-diphosphate kinase: SVTN_12925.

[Adenine ribonucleotide degradation, AMP => Urate (module M00958, complete in this genome)]
(1) AMP <=> IMP. Reaction R00181. No gene is listed for this step.
(2) IMP <=> Inosine. IMP + H2O <=> Inosine + Orthophosphate (R01126, EC 3.1.3.5). Catalysed by 5'-nucleotidase: SVTN_20425; 5'-nucleotidase: SVTN_13995; 5'-nucleotidase / UDP-sugar diphosphatase: SVTN_28510.
(3) From the substrate of step 1: AMP <=> Adenosine. AMP + H2O <=> Adenosine + Orthophosphate (R00183, EC 3.1.3.5). Catalysed by 5'-nucleotidase: SVTN_20425; 5'-nucleotidase: SVTN_13995; 5'-nucleotidase / UDP-sugar diphosphatase: SVTN_28510.
(4) Adenosine <=> Inosine. Adenosine + H2O <=> Inosine + Ammonia (R01560, EC 3.5.4.4). Catalysed by adenosine deaminase: SVTN_22605, SVTN_23740, SVTN_30880; purine-nucleoside/S-methyl-5'-thioadenosine phosphorylase / adenosine deaminase: SVTN_10095.
(5) Inosine <=> Hypoxanthine. Inosine + Orthophosphate <=> Hypoxanthine + alpha-D-Ribose 1-phosphate (R01863, EC 2.4.2.1). Catalysed by purine-nucleoside phosphorylase: SVTN_23830; purine-nucleoside/S-methyl-5'-thioadenosine phosphorylase / adenosine deaminase: SVTN_10095; purine/pyrimidine-nucleoside phosphorylase: SVTN_03075.
(6) Hypoxanthine <=> Xanthine. Hypoxanthine + NAD+ + H2O <=> Xanthine + NADH + H+ (R01768, EC 1.17.1.4). Catalysed by xanthine dehydrogenase YagR molybdenum-binding subunit: SVTN_00295; xanthine dehydrogenase YagS FAD-binding subunit: SVTN_00290; xanthine dehydrogenase small subunit: SVTN_35660; xanthine dehydrogenase large subunit: SVTN_35655; xanthine dehydrogenase YagT iron-sulfur-binding subunit: SVTN_00285.
(7) Xanthine <=> Urate. Reaction R02103 (SVTN_00295, SVTN_00290, SVTN_35660, SVTN_35655, SVTN_00285), as in step 1 of module M00546.

[Menaquinone biosynthesis, futalosine pathway (module M00930, complete in this genome)]
(1) Chorismate <=> 3-[(1-Carboxyvinyl)oxy]benzoate. Chorismate <=> 3-[(1-Carboxyvinyl)oxy]benzoate + H2O (R10666, EC 4.2.1.151). Catalysed by chorismate dehydratase: SVTN_22235.
(2) 3-[(1-Carboxyvinyl)oxy]benzoate <=> 6-Amino-6-deoxyfutalosine. S-Adenosyl-L-methionine + 3-[(1-Carboxyvinyl)oxy]benzoate + H2O <=> 6-Amino-6-deoxyfutalosine + L-Methionine + HCO3- (R10667, EC 2.5.1.120). Catalysed by aminodeoxyfutalosine synthase: SVTN_16290.
(3) 6-Amino-6-deoxyfutalosine <=> Futalosine. 6-Amino-6-deoxyfutalosine + H2O <=> Futalosine + Ammonia (R10695, EC 3.5.4.40). Catalysed by aminodeoxyfutalosine deaminase: SVTN_27380.
(4) Futalosine <=> Dehypoxanthine futalosine. Futalosine + H2O <=> Dehypoxanthine futalosine + Hypoxanthine (R08587, EC 3.2.2.26). Catalysed by futalosine hydrolase: SVTN_21500.
(5) Dehypoxanthine futalosine <=> Cyclic dehypoxanthine futalosine. Dehypoxanthine futalosine + S-Adenosyl-L-methionine <=> Cyclic dehypoxanthine futalosine + 5'-Deoxyadenosine + L-Methionine (R08588, EC 1.21.98.1). Catalysed by cyclic dehypoxanthinyl futalosine synthase: SVTN_22240.
(6) Cyclic dehypoxanthine futalosine <=> 1,4-Dihydroxy-6-naphthoate. Cyclic dehypoxanthine futalosine <=> 1,4-Dihydroxy-6-naphthoate + Glycerone (R08589, EC 4.1.99.29). Catalysed by 5,8-dihydroxy-2-naphthoate synthase: SVTN_21495.

[Ornithine-ammonia cycle (module M00978, complete in this genome)]
(1) Ammonia <=> L-Glutamine. ATP + L-Glutamate + Ammonia <=> ADP + Orthophosphate + L-Glutamine (R00253, EC 6.3.1.2). Catalysed by glutamine synthetase: SVTN_07480, SVTN_10700, SVTN_10760, SVTN_10955, SVTN_37415.
(2) L-Glutamine <=> Carbamoyl phosphate. 2 ATP + L-Glutamine + HCO3- + H2O <=> 2 ADP + Orthophosphate + L-Glutamate + Carbamoyl phosphate (R00575, EC 6.3.5.5). Catalysed by carbamoyl-phosphate synthase large subunit: carB (SVTN_06770); carbamoyl-phosphate synthase small subunit: SVTN_06775.
(3) Carbamoyl phosphate <=> L-Citrulline. Carbamoyl phosphate + L-Ornithine <=> Orthophosphate + L-Citrulline (R01398, EC 2.1.3.3). Catalysed by ornithine carbamoyltransferase: SVTN_29000.
(4) L-Citrulline <=> N-(L-Arginino)succinate. ATP + L-Citrulline + L-Aspartate <=> AMP + Diphosphate + N-(L-Arginino)succinate (R01954, EC 6.3.4.5). Catalysed by argininosuccinate synthase: SVTN_07300.
(5) N-(L-Arginino)succinate <=> L-Arginine. N-(L-Arginino)succinate <=> Fumarate + L-Arginine (R01086, EC 4.3.2.1). Catalysed by argininosuccinate lyase: SVTN_07245.
(6) L-Arginine <=> CO2 + Ammonia. L-Arginine + 2 H2O <=> L-Ornithine + CO2 + 2 Ammonia (R13308, EC 3.5.3.27). Catalysed by arginine dihydrolase: SVTN_11115.

[Guanine ribonucleotide biosynthesis, IMP => GDP,GTP (module M00050, complete in this genome)]
(1) IMP <=> Xanthosine 5'-phosphate. IMP + NAD+ + H2O <=> Xanthosine 5'-phosphate + NADH + H+ (R01130, EC 1.1.1.205). Catalysed by IMP dehydrogenase: SVTN_23195, SVTN_23200, SVTN_38555.
(2) Xanthosine 5'-phosphate <=> GMP. ATP + Xanthosine 5'-phosphate + Ammonia <=> AMP + Diphosphate + GMP (R01230, EC 6.3.5.2). Catalysed by GMP synthase (glutamine-hydrolysing): SVTN_02695, guaA (SVTN_23255). Alternatively: ATP + Xanthosine 5'-phosphate + L-Glutamine + H2O <=> AMP + Diphosphate + GMP + L-Glutamate (R01231, EC 6.3.5.2). Catalysed by GMP synthase (glutamine-hydrolysing): SVTN_02695, guaA.
(3) GMP <=> GDP. ATP + GMP <=> ADP + GDP (R00332, EC 2.7.4.8). Catalysed by guanylate kinase: SVTN_06750.
(4) GDP <=> GTP. ATP + GDP <=> ADP + GTP (R00330, EC 2.7.4.6). Catalysed by nucleoside-diphosphate kinase: SVTN_12925.

[Pyrimidine ribonucleotide biosynthesis, UMP => UDP/UTP,CDP/CTP (module M00052, complete in this genome)]
(1) UMP <=> UDP. ATP + UMP <=> ADP + UDP (R00158, EC 2.7.4.22). Catalysed by uridylate kinase: SVTN_27270.
(2) UDP <=> UTP. ATP + UDP <=> ADP + UTP (R00156, EC 2.7.4.6). Catalysed by nucleoside-diphosphate kinase: SVTN_12925.
(3) UTP <=> CTP. ATP + UTP + Ammonia <=> ADP + Orthophosphate + CTP (R00571, EC 6.3.4.2). Catalysed by CTP synthase: SVTN_08505. Alternatively: ATP + UTP + L-Glutamine + H2O <=> ADP + Orthophosphate + CTP + L-Glutamate (R00573, EC 6.3.4.2). Catalysed by CTP synthase: SVTN_08505.
(4) CTP <=> CDP. ATP + CDP <=> ADP + CTP (R00570, EC 2.7.4.6). Catalysed by nucleoside-diphosphate kinase: SVTN_12925.

[Ectoine biosynthesis, aspartate => ectoine (module M00033, complete in this genome)]
(1) L-Aspartate <=> 4-Phospho-L-aspartate. Reaction R00480 (SVTN_17485), as in step 1 of module M00016.
(2) 4-Phospho-L-aspartate <=> L-Aspartate 4-semialdehyde. Reaction R02291 (SVTN_13085, SVTN_17480), as in step 2 of module M00016.
(3) L-Aspartate 4-semialdehyde <=> L-2,4-Diaminobutanoate. L-Glutamate + L-Aspartate 4-semialdehyde <=> 2-Oxoglutarate + L-2,4-Diaminobutanoate (R06977, EC 2.6.1.76). Catalysed by diaminobutyrate-2-oxoglutarate transaminase: SVTN_02530, SVTN_28030.
